Reactions with no subsystem in Vibrio vulnificus (part 2 of 2)
Subsystem of Kim2011_VvuMBEL943_2022 (sys-bio/temp-biomodels), a genome-scale metabolic model of Vibrio vulnificus. It holds 943 reactions.

reaction | equation | compartment | EC | gene rule | PMID
R904 | PRO + Hxt <=> PROxt | cell | - | - | -
R905 | PROxt + ATP => PRO + ADP + PI | cell | - | - | -
R906 | PROxt + Hxt => PRO | cell | - | - | -
R613 | MCB + PPAC => a_2HPP + VB12 | cell | - | - | -
R615 | AHSER + SCYS => SLLCT + AC | cell | - | - | -
R616 | SHSER + SCYS => SLLCT + SUCC | cell | - | - | -
R492 | ACCOA + OIVAL => COA + IPPMAL | cell | - | - | -
R493 | IPPMAL <=> CBHCAP | cell | - | - | -
R494 | CBHCAP + NAD => NADH + OICAP | cell | - | - | -
R495 | OICAP => a_4MOP + CO2 | cell | - | - | -
R759 | FTHF <=> Formate + THF | cell | - | - | -
R147 | Formate + NAD => CO2 + NADH | cell | - | - | -
R157 | OBUT + COA <=> PPACOA + Formate | cell | - | - | -
R825 | Formate => FORMATExt | cell | - | - | -
R154 | PPA + COA <=> AMP + PPACOA | cell | - | - | -
R156 | PPACOA + PI <=> PROPIONYLP + COA | cell | - | - | -
R155 | PROPANOATE + ATP <=> PROPIONYLP + ADP | cell | - | - | -
R160 | a_2MCIT + COA <=> PPACOA + OA | cell | - | - | -
R138 | OA => PYR + CO2 | cell | - | - | -
R805 | 0.163 COA + 0.159 FAD + 0.274 FMN + 0.405 MK + 0.188 NAD + 0.168 NADP + 0.739 PYRDX + 0.281 THF => CAV | cell | - | - | -
R358 | dUMP + METTHF => DHF + DTMP | cell | - | - | -
R742 | DHF + NADH => NAD + THF | cell | - | - | -
R743 | DHF + NAD <=> FL + NADH | cell | - | - | -
R744 | DHF + NADP <=> FL + NADPH | cell | - | - | -
R745 | FL + NADH => THF + NAD | cell | - | - | -
R746 | FL + NADPH => THF + NADP | cell | - | - | -
R758 | dUMP + METTHF <=> DHF + DTMP | cell | - | - | -
R350 | DTMP + ATP <=> DTDP + ADP | cell | - | - | -
R351 | DTDP + ATP <=> DTTP + ADP | cell | - | - | -
R374 | DTTP + CYTD => DTDP + CMP | cell | - | - | -
R375 | DTTP + URI => DTDP + UMP | cell | - | - | -
R387 | DTMP => DT + PI | cell | - | - | -
R349 | DT + ATP => ADP + DTMP | cell | - | - | -
R360 | DT + PI => TM + DR1P | cell | - | - | -
R390 | a_5MC <=> TM + NH3 | cell | - | - | -
R713 | OIVAL + METTHF => DHPANT + THF | cell | - | - | -
R714 | DHPANT + NADPH => NADP + PANT | cell | - | - | -
R715 | PANT + bALA + ATP => AMP + PPi + PNTO | cell | - | - | -
R716 | PNTO + ATP => ADP + a_4PPNTO | cell | - | - | -
R754 | METTHF + NADP <=> METHF + NADPH | cell | - | - | -
R752 | METHF => FTHF | cell | - | - | -
R755 | METHF <=> FTHF | cell | - | - | -
R753 | METHF => a_5FTHF | cell | - | - | -
R756 | METTHF + NADPH => MTHF + NADP | cell | - | - | -
R757 | METTHF + FADH2 <=> MTHF + FAD | cell | - | - | -
R702 | NAC + PRPP => NACN + PPi | cell | - | - | -
R699 | NACN => NACD + PI | cell | - | - | -
R701 | NACD + ATP => NACN + ADP | cell | - | - | -
R703 | NACN + ATP => PPi + NAAD | cell | - | - | -
R704 | NAAD + ATP + GLN => NAD + AMP + PPi + GLU | cell | - | - | -
R606 | a_5MTA + SPRM => SAMA + SPRMD | cell | - | - | -
R860 | ARG + Hxt <=> ARGxt | cell | - | - | -
R861 | ARGxt + ATP => ARG + ADP + PI | cell | - | - | -
R862 | ARGxt + Hxt => ARG | cell | - | - | -
R834 | SUCCxt + Hxt => SUCC | cell | - | - | -
R498 | ATP + VAL + TRNAVAL => AMP + PPi + VALTRNAVAL | cell | - | - | -
R920 | VAL + Hxt <=> VALxt | cell | - | - | -
R921 | VALxt + ATP => VAL + ADP + PI | cell | - | - | -
R922 | VALxt + Hxt => VAL | cell | - | - | -
R667 | THMP + ATP <=> THMPP + ADP | cell | - | - | -
R488 | OBUT + a_2HETPP => ABUT + THMPP | cell | - | - | -
R489 | ABUT + NADPH => NADP + DHMP | cell | - | - | -
R490 | DHMP => a_3MOP | cell | - | - | -
R794 | SHCHC => OSB | cell | - | - | -
R795 | OSB + ATP + COA => AMP + PPi + OSBCOA | cell | - | - | -
R796 | OSBCOA => DHN + COA | cell | - | - | -
R797 | DHN + OPP => PPi + CO2 + DMK | cell | - | - | -
R799 | DHN + PPP => a_2P14NQ + CO2 + PPi | cell | - | - | -
R800 | a_2P14NQ + SAM => PQ + SAH | cell | - | - | -
R682 | PHT => a_4HLT + PI | cell | - | - | -
R683 | PHT + NAD => a_3A2OP + NADH + CO2 | cell | - | - | -
R684 | a_3A2OP + DX5P => P5P + PI | cell | - | - | -
R686 | P5P => PYRDX + PI | cell | - | - | -
R685 | PYRDX + ATP => P5P + ADP | cell | - | - | -
R687 | P5P + O2 => PL5P + H2O2 | cell | - | - | -
R688 | PL5P => PL + PI | cell | - | - | -
R689 | PL + ATP => PL5P + ADP | cell | - | - | -
R693 | PYRDX + O2 <=> PL + H2O2 | cell | - | - | -
R694 | PL + O2 + NH3 <=> PDLA + H2O2 | cell | - | - | -
R691 | PDLA + ATP => PDLA5P + ADP | cell | - | - | -
R690 | PDLA5P + O2 => PL5P + NH3 + H2O2 | cell | - | - | -
R692 | PDLA5P => PDLA + PI | cell | - | - | -
R589 | ATP + TYR + TRNATYR => AMP + PPi + TRYTRNATYR | cell | - | - | -
R917 | TYR + Hxt <=> TYRxt | cell | - | - | -
R918 | TYRxt + ATP => TYR + ADP + PI | cell | - | - | -
R919 | TYRxt + Hxt => TYR | cell | - | - | -
R357 | URA + R5P <=> PURI5P | cell | - | - | -
R448 | OAHSER + H2S => HCYS + AC | cell | - | - | -
R545 | HISOLP => PI + HISOL | cell | - | - | -
R546 | HISOL + 2 NAD => HIS + 2 NADH | cell | - | - | -
R547 | HIS + SAM => NMHIS + SAH | cell | - | - | -
R548 | ATP + HIS + TRNAHIS => AMP + PPi + HISTRNAHIS | cell | - | - | -
R549 | HIS => UC + NH3 | cell | - | - | -
R550 | UC => a_4I5P | cell | - | - | -
R551 | a_4I5P => NFGLU | cell | - | - | -
R552 | NFGLU => GLU + FA | cell | - | - | -
R885 | HIS + Hxt <=> HISxt | cell | - | - | -
R886 | HISxt + ATP => HIS + ADP + PI | cell | - | - | -
R887 | HISxt + Hxt => HIS | cell | - | - | -
R560 | PHPYR + O2 => a_2HPA + CO2 | cell | - | - | -
R505 | SDAPIM => DAPIM + SUCC | cell | - | - | -
R506 | DAPIM <=> MDAPIM | cell | - | - | -
R507 | MDAPIM => LYS + CO2 | cell | - | - | -
R508 | ATP + LYS + TRNALYS => AMP + PPi + LYSTRNA | cell | - | - | -
R894 | LYS + Hxt <=> LYSxt | cell | - | - | -
R896 | LYSxt + ATP => LYS + ADP + PI | cell | - | - | -
R895 | LYS + Hxt => LYSxt | cell | - | - | -
R897 | LYSxt + Hxt => LYS | cell | - | - | -
R556 | a_4HPP + O2 => HOMOGEN + CO2 | cell | - | - | -
R537 | HYDROXYAKG => PYR + GLX | cell | - | - | -
R497 | ATP + LEU + TRNALEU => AMP + PPi + LEUTRNA | cell | - | - | -
R891 | LEU + Hxt <=> LEUxt | cell | - | - | -
R892 | LEUxt + ATP => LEU + ADP + PI | cell | - | - | -
R893 | LEUxt + Hxt => LEU | cell | - | - | -
R499 | ATP + ILE + TRNAILE => AMP + PPi + ILETRNAILE | cell | - | - | -
R888 | ILE + Hxt <=> ILExt | cell | - | - | -
R889 | ILExt + ATP => ILE + ADP + PI | cell | - | - | -
R890 | ILExt + Hxt => ILE | cell | - | - | -
R423 | a_3PSER => PI + SER | cell | - | - | -
R432 | SER => PYR + NH3 | cell | - | - | -
R437 | ATP + SER + TRNASER => AMP + PPi + SERTRNASER | cell | - | - | -
R468 | SER => a_2AA | cell | - | - | -
R582 | SER + indol => TRP | cell | - | - | -
R562 | TRP => indol + PYR + NH3 | cell | - | - | -
R583 | indol + G3P <=> IGP | cell | - | - | -
R563 | ATP + TRP + TRNATRP => AMP + PPi + TRPTRNATRP | cell | - | - | -
R914 | TRP + Hxt <=> TRPxt | cell | - | - | -
R915 | TRPxt + ATP => TRP + ADP + PI | cell | - | - | -
R916 | TRPxt + Hxt => TRP | cell | - | - | -
R908 | SER + Hxt <=> SERxt | cell | - | - | -
R909 | SERxt + ATP => SER + ADP + PI | cell | - | - | -
R910 | SERxt + Hxt => SER | cell | - | - | -
R336 | CAP + ASP => CAASP + PI | cell | - | - | -
R337 | CAASP <=> DOROA | cell | - | - | -
R407 | ATP + ASP + TRNAASP => AMP + PPi + ASPTRNAASP | cell | - | - | -
R410 | ASP + ATP + GLN => GLU + ASN + AMP + PPi | cell | - | - | -
R409 | ATP + ASN + TRNAASN => AMP + PPi + ASNTRNAASN | cell | - | - | -
R411 | ASN => ASP + NH3 | cell | - | - | -
R413 | ASP => bALA + CO2 | cell | - | - | -
R415 | ASP + ATP => ADP + BASP | cell | - | - | -
R416 | BASP + NADPH => NADP + PI + ASPSA | cell | - | - | -
R417 | ASPSA + NADH <=> NAD + HSER | cell | - | - | -
R418 | ASPSA + NADPH <=> NADP + HSER | cell | - | - | -
R419 | HSER + ATP => ADP + PHSER | cell | - | - | -
R420 | PHSER => THR + PI | cell | - | - | -
R428 | THR + NAD => a_2A3OB + NADH | cell | - | - | -
R434 | THR => OBUT + NH3 | cell | - | - | -
R436 | ATP + THR + TRNATHR => AMP + PPi + THRTRNATHR | cell | - | - | -
R911 | THR + Hxt <=> THRxt | cell | - | - | -
R912 | THRxt + ATP => THR + ADP + PI | cell | - | - | -
R913 | THRxt + Hxt => THR | cell | - | - | -
R443 | HSER + SUCCOA <=> OSLHSER + COA | cell | - | - | -
R446 | OSLHSER => SUCC + OBUT + NH3 | cell | - | - | -
R923 | HSER + Hxt <=> HSERxt | cell | - | - | -
R696 | ASP + O2 => IASP + H2O2 | cell | - | - | -
R866 | ASP + Hxt <=> ASPxt | cell | - | - | -
R867 | ASPxt + ATP => ASP + ADP + PI | cell | - | - | -
R868 | ASPxt + Hxt => ASP | cell | - | - | -
R863 | ASN + Hxt <=> ASNxt | cell | - | - | -
R864 | ASNxt + ATP => ASN + ADP + PI | cell | - | - | -
R865 | ASNxt + Hxt => ASN | cell | - | - | -
R705 | NAC + R1P => PI + NACD | cell | - | - | -
R242 | NADH + DGLYCERATE <=> T3 + NAD | cell | - | - | -
R810 | GLCxt + PEP => G6P + PYR | cell | - | - | -
R035 | G6P + NADP => D6PGL + NADPH | cell | - | - | -
R037 | D6PGL => D6PGC | cell | - | - | -
R052 | D6PGC => KDPG | cell | - | - | -
R049 | KDPG => PYR + G3P | cell | - | - | -
R036 | G6P + NAD => D6PGL + NADH | cell | - | - | -
R815 | MNTxt + PEP => MNT1P + PYR | cell | - | - | -
R064 | MNT1P + NAD => F6P + NADH | cell | - | - | -
R816 | NAGAxt + PEP => NAGA6P + PYR | cell | - | - | -
R817 | SUCxt + PEP => SUC6P + PYR | cell | - | - | -
R818 | TRExt + PEP => TRE6P + PYR | cell | - | - | -
R102 | TRE6P => GLC + G6P | cell | - | - | -
R662 | AIR => AHM | cell | - | - | -
R663 | AHM + ATP => AHMP + ADP | cell | - | - | -
R664 | AHMP + ATP => AHMPP + ADP | cell | - | - | -
R665 | THZP + AHMPP => THMP + PPi | cell | - | - | -
R666 | THMP <=> THIAMIN + PI | cell | - | - | -
R344 | UTP + GLN + ATP => GLU + CTP + ADP + PI | cell | - | - | -
R122 | CTP + NANEU <=> PPi + CMPNANEU | cell | - | - | -
R123 | CTP + NGNEU <=> PPi + CMPNGNEU | cell | - | - | -
R346 | CDP + ATP <=> CTP + ADP | cell | - | - | -
R803 | 2.023 ATP + 0.946 GTP + 0.696 CTP + 0.675 UTP => 1.25 ADP + 1.25 PI + 3.09 PPi + RNA | cell | - | - | -
R399 | GLN + 2 ATP + CO2 => GLU + CAP + 2 ADP + PI | cell | - | - | -
R402 | ATP + GLN + TRNAGLN => AMP + PPi + GTRNA | cell | - | - | -
R760 | GTRNA + NADPH => GSA + NADP | cell | - | - | -
R761 | GSA => ALAV | cell | - | - | -
R762 | 2 ALAV => PBG | cell | - | - | -
R763 | 4 PBG => HMB + 4 NH3 | cell | - | - | -
R764 | HMB => UPRG | cell | - | - | -
R765 | 2 SAM + UPRG => 2 SAH + PC2 | cell | - | - | -
R766 | PC2 + NAD => NADH + SHCL | cell | - | - | -
R767 | SHCL => SHEME | cell | - | - | -
R768 | UPRG => 4 CO2 + CPP | cell | - | - | -
R769 | CPP + 2 SAM => PPHG + 2 CO2 + 2 MET + 2 DA | cell | - | - | -
R289 | DA <=> DIN + NH3 | cell | - | - | -
R296 | DIN + PI => HYXN + DR1P | cell | - | - | -
R294 | dAMP <=> DA + PI | cell | - | - | -
R771 | 1.5 O2 + PPHG => PPIX | cell | - | - | -
R772 | PPIX => PTH | cell | - | - | -
R770 | CPP + O2 => PPHG + 2 CO2 | cell | - | - | -
R624 | GLN => GLU + NH3 | cell | - | - | -
R736 | CHOR + GLN => ADCHOR + GLU | cell | - | - | -
R737 | ADCHOR => PYR + PABA | cell | - | - | -
R738 | PABA + AHHMD => PPi + DHPT | cell | - | - | -
R739 | PABA + AHHMP => DHPT | cell | - | - | -
R774 | ACDA + 4 GLN + 4 ATP => ACHA + 4 GLU + 4 PI + 4 ADP | cell | - | - | -
R775 | ACHA + a_1AP2O => ADCBA | cell | - | - | -
R777 | ADCBA + ATP => ADCBAP + ADP | cell | - | - | -
R779 | ADCBAP + GTP => AGDPCBA + PPi | cell | - | - | -
R778 | ADCBA + GTP => ADCBAP + GDP | cell | - | - | -
R776 | ACHA + D1AP2OOP + ATP => ADCBAP + ADP + PI | cell | - | - | -
R874 | GLN + Hxt <=> GLNxt | cell | - | - | -
R875 | GLNxt + ATP => GLN + ADP + PI | cell | - | - | -
R876 | GLNxt + Hxt => GLN | cell | - | - | -
R171 | SUCCSA + NAD => SUCC + NADH | cell | - | - | -
R172 | SUCCSA + NADP => SUCC + NADPH | cell | - | - | -
R176 | a_3OPP + COA + NAD => ACCOA + CO2 + NADH | cell | - | - | -
R826 | FUMxt + Hxt => FUM | cell | - | - | -
R830 | MALxt + Hxt => MAL | cell | - | - | -
R833 | SLACxt + Hxt => SLAC | cell | - | - | -
R839 | ATP <=> Hxt + ADP + PI | cell | - | - | -
R853 | SLFxt + Hxt => SLF | cell | - | - | -
R873 | DGLUxt + Hxt => DGLU | cell | - | - | -
R901 | PHE + Hxt <=> PHExt | cell | - | - | -
R902 | PHExt + ATP => PHE + ADP + PI | cell | - | - | -
R586 | ATP + PHE + TRNAPHE => AMP + PPi + PHETRNAPHE | cell | - | - | -
R591 | THBPT + PHE + O2 => DHBPT + TYR | cell | - | - | -
R749 | DHBPT + NADH <=> THBPT + NAD | cell | - | - | -
R750 | DHBPT + NADPH <=> THBPT + NADP | cell | - | - | -
R903 | PHExt + Hxt => PHE | cell | - | - | -
R929 | CHOLINExt + Hxt => Choline | cell | - | - | -
R931 | ADNxt + Hxt => ADN | cell | - | - | -
R932 | CYTDxt + Hxt => CYTD | cell | - | - | -
R366 | ATP + CYTD => ADP + CMP | cell | - | - | -
R378 | GTP + CYTD => GDP + CMP | cell | - | - | -
R380 | ITP + CYTD => IDP + CMP | cell | - | - | -
R303 | IDP + ATP <=> ITP + ADP | cell | - | - | -
R381 | ITP + URI => IDP + UMP | cell | - | - | -
R382 | UTP + CYTD => UDP + CMP | cell | - | - | -
R393 | CYTD => URI + NH3 | cell | - | - | -
R379 | GTP + URI => GDP + UMP | cell | - | - | -
R383 | UTP + URI => UDP + UMP | cell | - | - | -
R395 | URI + PI <=> URA + R1P | cell | - | - | -
R706 | NAM + R1P => PI + NAMD | cell | - | - | -
R933 | DAxt + Hxt => DA | cell | - | - | -
R934 | DCxt + Hxt => DC | cell | - | - | -
R392 | DC => DU + NH3 | cell | - | - | -
R355 | DU + ATP => dUMP + ADP | cell | - | - | -
R359 | DU + PI => URA + DR1P | cell | - | - | -
R935 | DGxt + Hxt => DG | cell | - | - | -
R936 | DTxt + Hxt => DT | cell | - | - | -
R937 | DUxt + Hxt => DU | cell | - | - | -
R938 | GSNxt + Hxt => GSN | cell | - | - | -
R939 | URIxt + Hxt => URI | cell | - | - | -
R940 | CTxt + Hxt => CT | cell | - | - | -
R391 | CT => URA + NH3 | cell | - | - | -
R941 | XANxt + Hxt => XAN | cell | - | - | -
R942 | URAxt + Hxt => URA | cell | - | - | -
R851 | PIxt + ATP => 2 PI + ADP | cell | - | - | -
R930 | GLxt <=> GL | cell | - | - | -
R077 | MELT <=> SOT + GLAC | cell | - | - | -
R180 | FADH2 + UQ => FAD + UQH2 | cell | - | - | -
R644 | S7P => DGDMH7P | cell | - | - | -
R645 | ATP + DGDMH7P => ADP + DGDMH17BP | cell | - | - | -
R646 | DGDMH17BP => DGDMH1P + PI | cell | - | - | -
R647 | ATP + DGDMH1P => PPi + ADPDGDMHEP | cell | - | - | -
R648 | ADPDGDMHEP => ADPHEP | cell | - | - | -
R672 | RL5P => DB4P + Formate | cell | - | - | -
R673 | DB4P + A6RP => D8RL + PI | cell | - | - | -
R674 | 2 D8RL => RIBFLAV + A6RP | cell | - | - | -
R675 | RIBFLAV + ATP => FMN + ADP | cell | - | - | -
R676 | FMN + ATP => FAD + PPi | cell | - | - | -
R677 | FMN => RIBFLAV + PI | cell | - | - | -
R133 | ACETYLP => AC + PI | cell | - | - | -
R219 | C140 + 7 COA + 6 FAD + 6 NAD + ATP => 7 ACCOA + 6 FADH2 + 6 NADH + AMP + PPi | cell | - | - | -
R220 | C150 + 7 COA + 6 FAD + 6 NAD + ATP => 6 ACCOA + PPACOA + 6 FADH2 + 6 NADH + AMP + PPi | cell | - | - | -
R221 | C160 + 8 COA + 7 FAD + 7 NAD + ATP => 8 ACCOA + 7 FADH2 + 7 NADH + AMP + PPi | cell | - | - | -
R222 | C161 + 8 COA + 7 FAD + 7 NAD + ATP => 8 ACCOA + 7 FADH2 + 7 NADH + AMP + PPi | cell | - | - | -
R223 | C180 + 9 COA + 8 FAD + 8 NAD + ATP => 9 ACCOA + 8 FADH2 + 8 NADH + AMP + PPi | cell | - | - | -
R224 | C181 + 9 COA + 8 FAD + 8 NAD + ATP => 9 ACCOA + 8 FADH2 + 8 NADH + AMP + PPi | cell | - | - | -
R262 | PS => PE + CO2 | cell | - | - | -
R263 | PE => a_2AG3PE + 0.052 C120 + 0.182 C140 + 0.05 C150 + 0.39 C160 + 0.24 C161 + 0.01 C180 + 0.076 C181 | cell | - | - | -
R208 | PPAACP + 6 MALACP + 11 NADPH => 11 NADP + C151ACP + 6 CO2 + 6 ACP | cell | - | - | -
R211 | PPAACP + 7 MALACP + 14 NADPH => 14 NADP + C170ACP + 7 CO2 + 7 ACP | cell | - | - | -
R212 | PPAACP + 7 MALACP + 13 NADPH => 13 NADP + C171ACP + 7 CO2 + 7 ACP | cell | - | - | -
R215 | PPAACP + 8 MALACP + 16 NADPH => 16 NADP + C190ACP + 8 CO2 + 8 ACP | cell | - | - | -
R216 | PPAACP + 8 MALACP + 15 NADPH => 15 NADP + C191ACP + 8 CO2 + 8 ACP | cell | - | - | -
R204 | ACACP + 5 MALACP + 10 NADPH => 10 NADP + C120ACP + 5 CO2 + 5 ACP | cell | - | - | -
R206 | ACACP + 6 MALACP + 12 NADPH => 12 NADP + C140ACP + 6 CO2 + 6 ACP | cell | - | - | -
R633 | UDPG2A + C140ACP => ACP + UDPG23A | cell | - | - | -
R634 | UDPG23A => UMP + LIPX | cell | - | - | -
R635 | LIPX + UDPG23A => UDP + DISAC1P | cell | - | - | -
R636 | DISAC1P + ATP => ADP + LIPIV | cell | - | - | -
R209 | ACACP + 7 MALACP + 14 NADPH => 14 NADP + C160ACP + 7 CO2 + 7 ACP | cell | - | - | -
R210 | ACACP + 7 MALACP + 13 NADPH => 13 NADP + C161ACP + 7 CO2 + 7 ACP | cell | - | - | -
R213 | ACACP + 8 MALACP + 16 NADPH => 16 NADP + C180ACP + 8 CO2 + 8 ACP | cell | - | - | -
R214 | ACACP + 8 MALACP + 15 NADPH => 15 NADP + C181ACP + 8 CO2 + 8 ACP | cell | - | - | -
R217 | ACACP + 9 MALACP + 18 NADPH => 18 NADP + C200ACP + 9 CO2 + 9 ACP | cell | - | - | -
R632 | UDPG2AA => UDPG2A + AC | cell | - | - | -
R116 | ATP + NADMA => ADP + NADMA6P | cell | - | - | -
R241 | a_3PG + ADP <=> DGLYCERATE + ATP | cell | - | - | -
R421 | a_3PG + NAD => NADH + PHP | cell | - | - | -
R013 | a_13PDG + ADP => a_3PG + ATP | cell | - | - | -
R577 | CHOR + NH3 => AN + PYR | cell | - | - | -
R584 | CHOR <=> PHEN | cell | - | - | -
R585 | PHEN => CO2 + PHPYR | cell | - | - | -
R587 | PHEN + NAD => a_4HPP + CO2 + NADH | cell | - | - | -
R783 | CHOR <=> ICHOR | cell | - | - | -
R679 | E4P + NAD <=> ER4P + NADH | cell | - | - | -
R680 | ER4P + NAD <=> OHB + NADH | cell | - | - | -
R047 | DRIB + ATP => DR5P + ADP | cell | - | - | -
R050 | KDG + ATP => KDPG + ADP | cell | - | - | -
R053 | DGALAC => DTAGA | cell | - | - | -
R054 | KDG + NAD <=> DDOH + NADH | cell | - | - | -
R055 | KDG <=> DMAN | cell | - | - | -
R056 | DMAN + NAD <=> DFRUC + NADH | cell | - | - | -
R057 | DGLUC <=> DFRUC | cell | - | - | -
R062 | MAN6P <=> MAN1P | cell | - | - | -
R063 | GTP + MAN1P <=> PPi + GDPMAN | cell | - | - | -
R065 | F2P <=> FRU + PI | cell | - | - | -
R066 | S6P + NADP <=> SB1P + NADPH | cell | - | - | -
R073 | STACHYOSE => RAF + GLAC | cell | - | - | -
R072 | RAF => GLAC + SUC | cell | - | - | -
R100 | SUC => GLC + FRU | cell | - | - | -
R078 | GALACTINOL => MI + GLAC | cell | - | - | -
R079 | G6GG => GLAC + MELI | cell | - | - | -
R080 | LACT => GLAC + GLC | cell | - | - | -
R081 | LACT + PI => L6P | cell | - | - | -
R083 | T6P + ATP <=> T16B + ADP | cell | - | - | -
R085 | DGLUCL + NAD <=> DGLUCA + NADH | cell | - | - | -
R087 | a_3DG6P => LXYLULOSE5P + CO2 | cell | - | - | -
R086 | LXYLULOSE5P => LRIBULOSE5P | cell | - | - | -
R088 | a_2D3DDX + NAD <=> a_5H24DP + NADH | cell | - | - | -
R101 | CB => 2 bDGLC | cell | - | - | -
R103 | STA => DEXTRIN | cell | - | - | -
R125 | DTDPGLU + 2 NADP => DTDPDGLUC + 2 NADPH | cell | - | - | -
R126 | DTDPGLU <=> DTDPGLAC | cell | - | - | -
R150 | a_2PPG => GLYCOLATE + PI | cell | - | - | -
R838 | GLYCOLATExt <=> GLYCOLATE | cell | - | - | -
R152 | a_3HPCOA <=> PPCOA | cell | - | - | -
R153 | ATP + PROPANOATE <=> PPi + PPA | cell | - | - | -
R158 | a_2HBA + NAD => OBUT + NADH | cell | - | - | -
R159 | a_2P1A + NAD => PPN + NADH | cell | - | - | -
R167 | a_3HBCOA <=> R3HBCOA | cell | - | - | -
R168 | a_3HBCOA <=> CCOA | cell | - | - | -
R170 | a_1BOH + NAD <=> Butanal + NADH | cell | - | - | -
R169 | Butanal + COA + NAD => C040COA + NADH | cell | - | - | -
R174 | a_3H3MGCOA => ACCOA + AAC | cell | - | - | -
R175 | a_3B1A + NAD => a_3BUT + NADH | cell | - | - | -
R182 | PPi => 2 PI | cell | - | - | -
R185 | CO2 => H2CO3 | cell | - | - | -
R196 | SELT + 3 NADP => SELD + 3 NADPH | cell | - | - | -
R235 | a_3H3MGCOA + 2 NADPH => MVLN + COA + 2 NADP | cell | - | - | -
R247 | TGL => DGR + 0.052 C120 + 0.182 C140 + 0.05 C150 + 0.39 C160 + 0.24 C161 + 0.01 C180 + 0.076 C181 | cell | - | - | -
R246 | DGR => AGL + 0.052 C120 + 0.182 C140 + 0.05 C150 + 0.39 C160 + 0.24 C161 + 0.01 C180 + 0.076 C181 | cell | - | - | -
R256 | DGR + ATP => ADP + PA | cell | - | - | -
R257 | PC => a_2AG3PC + 0.052 C120 + 0.182 C140 + 0.05 C150 + 0.39 C160 + 0.24 C161 + 0.01 C180 + 0.076 C181 | cell | - | - | -
R258 | G3PC => Choline + GL3P | cell | - | - | -
R264 | G3PE => ETHA + GL3P | cell | - | - | -
R284 | a_23cAMP => a_3AMP | cell | - | - | -
R285 | a_23cGMP => a_3GMP | cell | - | - | -
R291 | AMP => ADN + PI | cell | - | - | -
R300 | ATP => cAMP + PPi | cell | - | - | -
R301 | GTP => cGMP + PPi | cell | - | - | -
R304 | ATP + DIDP <=> ADP + dITP | cell | - | - | -
R319 | ATP + GTP => pppGpp + AMP | cell | - | - | -
R334 | pppGpp <=> ppGpp + PI | cell | - | - | -
R320 | ppGpp <=> GDP + PPi | cell | - | - | -
R321 | ATP + AMP <=> 2 ADP | cell | - | - | -
R325 | GDP + ATP <=> GTP + ADP | cell | - | - | -
R328 | ARIB => AMP + R5P | cell | - | - | -
R335 | AppppA => 2 ADP | cell | - | - | -
R343 | UDP + ATP <=> UTP + ADP | cell | - | - | -
R345 | ATP + UTP + NH3 => ADP + PI + CTP | cell | - | - | -
R352 | CMP + ATP <=> ADP + CDP | cell | - | - | -
R385 | CMP => CYTD + PI | cell | - | - | -
R386 | dCMP => DC + PI | cell | - | - | -
R388 | a_23cCMP => a_3CMP | cell | - | - | -
R389 | a_23cUMP => a_3UMP | cell | - | - | -
R394 | dCMP => dUMP + NH3 | cell | - | - | -
R414 | CNS => bALA + HIS | cell | - | - | -
R440 | BAL + FAD => FADH2 + BETAINE | cell | - | - | -
R441 | BAL + NAD => BETAINE + NADH | cell | - | - | -
R459 | CYST => PYR + NH3 + TCYS | cell | - | - | -
R462 | MPYR + NADH => a_3MLAC + NAD | cell | - | - | -
R470 | HIBUT + NAD => a_3OPP + NADH | cell | - | - | -
R471 | S3MBDHL + COA => a_3MBCOA + DLIPO | cell | - | - | -
R475 | a_3MBCOA + FAD => a_3MCCOA + FADH2 | cell | - | - | -
R476 | a_3HIVCOA <=> a_3MCCOA | cell | - | - | -
R479 | ATP + a_3MCCOA + HCO3 => ADP + PI + a_3MGCOA | cell | - | - | -
R474 | S2MBDHL + COA => a_2MBCOA + DLIPO | cell | - | - | -
R477 | a_2MP2ECOA => a_3HIBCOA | cell | - | - | -
R478 | a_3H2MBCOA => a_2MB2ECOA | cell | - | - | -
R480 | HIBUT + NAD <=> MMSA + NADH | cell | - | - | -
R162 | MMSA + COA + NAD => PPACOA + CO2 + NADH | cell | - | - | -
R482 | MMSA + NAD => MM + NADH | cell | - | - | -
R481 | a_3H2MBCOA + NAD <=> a_2MAACCOA + NADH | cell | - | - | -
R483 | COA + a_2MAACCOA => PPACOA + ACCOA | cell | - | - | -
R517 | N2SUCCGLU5SA + NAD <=> N2SUCCGLU + NADH | cell | - | - | -
R518 | N2SUCCGLU => GLU + SUCC | cell | - | - | -
R532 | N4AAB + NAD => a_4AABUT + NADH | cell | - | - | -
R533 | a_4AB + NADP => GABA + NADPH | cell | - | - | -
R535 | HCNS => GABA + HIS | cell | - | - | -
R553 | I4AA + NAD => I4AC + NADH | cell | - | - | -
R554 | a_5CM2HM => a_5C2O3E | cell | - | - | -
R557 | a_4MAAC => a_4FAAC | cell | - | - | -
R558 | a_34DHPEG + NAD <=> a_34DHMA + NADH | cell | - | - | -
R561 | DPHE => PHPYR + NH3 | cell | - | - | -
R564 | a_5HIAA + NAD => a_5HIAC + NADH | cell | - | - | -
R565 | I3AA + NAD => I3AC + NADH | cell | - | - | -
R566 | 2 a_3HAN + 2 O2 => CVN + 2 H2O2 | cell | - | - | -
R567 | a_2OAD + COA + NAD => GLUTCOA + CO2 + NADH | cell | - | - | -
R590 | AG => PHE + CO2 | cell | - | - | -
R605 | bAPA + NAD => bALA + NADH | cell | - | - | -
R607 | a_3SLALA => HTR + CO2 | cell | - | - | -
R608 | CYSTEATE => TR + CO2 | cell | - | - | -
R618 | ATP + SMET + TRNAMET => AMP + PPi + SMETTRNAMET | cell | - | - | -
R619 | ATP + SMET => PI + PPi + SeASMET | cell | - | - | -
R621 | ATP + SELNT <=> PPi + ASELNT | cell | - | - | -
R622 | ATP + ASELNT => ADP + a_3PASELNT | cell | - | - | -
R623 | CGS => CHD + GLC | cell | - | - | -
R625 | DGLN => DGLU + NH3 | cell | - | - | -
R661 | ACALA => ACMUR + ALA | cell | - | - | -
R668 | GTP => D6RP5P + Formate + PPi | cell | - | - | -
R669 | D6RP5P => A6RP5P + NH3 | cell | - | - | -
R670 | A6RP5P + NADPH => A6RP5P2 + NADP | cell | - | - | -
R671 | A6RP5P2 => A6RP + PI | cell | - | - | -
R700 | NAMN => NAMD + PI | cell | - | - | -
R707 | NAM => NAC + NH3 | cell | - | - | -
R708 | NADP + NADH => NADPH + NAD | cell | - | - | -
R709 | NAD + ATP => NADP + ADP | cell | - | - | -
R710 | NADP => NAD + PI | cell | - | - | -
R711 | NADPH + NAD <=> NADP + NADH | cell | - | - | -
R717 | ATP + NPCYS => ADP + a_4PPNCYS | cell | - | - | -
R718 | ATP + PTT => ADP + a_4PPNTE | cell | - | - | -
R725 | PTT => PNTO + CA | cell | - | - | -
R732 | GTP => Formate + AHTD | cell | - | - | -
R733 | AHTD => DHP + PPi + PI | cell | - | - | -
R734 | DHP => AHHMP + GLAL | cell | - | - | -
R735 | AHHMP + ATP => AMP + AHHMD | cell | - | - | -
R149 | GLAL + NAD => NADH + GLYCOLATE | cell | - | - | -
R748 | AHTD => PYTHP + H5P3O10 | cell | - | - | -
R773 | CIDA + ATP => ACDA + PPi + PI | cell | - | - | -
R782 | NADH + 2 ACIIIA => NAD + 2 CIIA | cell | - | - | -
R807 | ATP => ADP + PI | cell | - | - | -
R808 | IMALxt + ATP <=> IMAL + PI + ADP | cell | - | - | -
R099 | IMAL => 2 GLC | cell | - | - | -
R812 | MLTxt + ATP => MLT + ADP + PI | cell | - | - | -
R095 | MLT + MLTTR => GLC + MLTTTR | cell | - | - | -
R819 | a_2PGxt + ATP => a_2PG + ADP + PI | cell | - | - | -
R820 | a_3PGxt + ATP => a_3PG + ADP + PI | cell | - | - | -
R837 | GL3Pxt + ATP => GL3P + ADP + PI | cell | - | - | -
R840 | CO2xt <=> CO2 | cell | - | - | -
R845 | NH3xt <=> NH3 | cell | - | - | -
R847 | NO3xt + ATP => NO3 + ADP + PI | cell | - | - | -
R186 | NO3 + FEROC => FERIC + NO2 | cell | - | - | -
R187 | NO2 + 3 NADH => 3 NAD + NH3 | cell | - | - | -
R188 | NO2 + 3 NADPH => 3 NADP + NH3 | cell | - | - | -
R189 | NO2 + 6 FEROC => NH3 + 6 FERIC | cell | - | - | -
R846 | NO2 => NO2xt | cell | - | - | -
R848 | O2xt <=> O2 | cell | - | - | -
R854 | SLFxt + ATP => SLF + ADP + PI | cell | - | - | -
R855 | THIAMINxt + ATP => THIAMIN + ADP + PI | cell | - | - | -
R926 | PTRCxt + ATP => PTRC + ADP + PI | cell | - | - | -
R927 | SPRMDxt + ATP => SPRMD + ADP + PI | cell | - | - | -
R928 | UREAxt + ATP => Urea + ADP + PI | cell | - | - | -
R943 | VB12xt + ATP => VB12 + ADP + PI | cell | - | - | -
R524 | a_4HPRO + FAD => L1P3H5C + FADH2 | cell | - | - | -
R525 | L1P3H5C + NADH => a_4HPRO + NAD | cell | - | - | -
R526 | L1P3H5C + NADPH => a_4HPRO + NADP | cell | - | - | -
R527 | L1P3H5C + NAD => E4HGLU + NADH | cell | - | - | -
R529 | E4HGLU + NAD <=> a_4HGLUSA + NADH | cell | - | - | -
R528 | L1P3H5C + NADP => E4HGLU + NADPH | cell | - | - | -